Lactobacillus plantarum strain NL42 (Tjmoutinho/Lactobacillus): Pyrimidine metabolism
Organism: Lactiplantibacillus plantarum
43 reactions and 40 genes.
The model file names no subsystems; reactions are grouped by the subsystem or pathway that their identifiers have in BiGG, VMH, KEGG or MetaCyc, so a group may be only a fragment of its pathway.

reaction | equation | compartment | EC | gene rule | PMID
rxn00364_c: ATP:CMP phosphotransferase | ATP + CMP + H+ ⇌ ADP + CDP | cytosol | 2.7.4.14, 2.7.4.25 | 1590_._146_._peg_._1609 | -
rxn06076_c: 2'-Deoxycytidine diphosphate:oxidized-thioredoxin 2'-oxidoreductase | CDP + trdrd → H2O + dCDP + trdox | cytosol | 1.17.4.1 | 1590_._146_._peg_._2294 and 1590_._146_._peg_._527 and 1590_._146_._peg_._528 | -
rxn01673_c: ATP:dCDP phosphotransferase | ATP + dCDP ⇌ ADP + dCTP | cytosol | 2.7.4.6 | 1590_._146_._peg_._227 | -
rxn01219_c: ATP:dCMP phosphotransferase | ATP + H+ + dCMP ⇌ ADP + dCDP | cytosol | 2.7.4.14, 2.7.4.25 | 1590_._146_._peg_._1609 | -
rxn05289_c: NADPH:oxidized-thioredoxin oxidoreductase | NADPH + H+ + trdox ⇌ NADP + trdrd | cytosol | 1.6.4.5, 1.8.1.9 | 1590_._146_._peg_._2231 or 1590_._146_._peg_._588 | -
rxn05235_c: 2'-Deoxyuridine 5'-triphosphate:oxydized-thioredoxin 2'-oxidoreductase | CTP + trdrd → H2O + dCTP + trdox | cytosol | 1.17.4.2 | 1590_._146_._peg_._2522 | -
rxn05236_c: 2'-Deoxyuridine 5'-triphosphate:oxydized-thioredoxin 2'-oxidoreductase | UTP + trdrd → H2O + dUTP + trdox | cytosol | 1.17.4.2 | 1590_._146_._peg_._2522 | -
rxn01678_c: ATP:dUDP phosphotransferase | ATP + dUDP ⇌ ADP + dUTP | cytosol | 2.7.4.6 | 1590_._146_._peg_._227 | -
rxn01519_c: dUTP nucleotidohydrolase | H2O + dUTP → PPi + 2 H+ + dUMP | cytosol | 3.6.1.19, 3.6.1.23 | 1590_._146_._peg_._497 or 1590_._146_._peg_._2883 | -
rxn01518_c: ATP:deoxyuridine 5'-phosphotransferase | ATP + Deoxyuridine ⇌ ADP + H+ + dUMP | cytosol | 2.7.1.21 | 1590_._146_._peg_._2060 | -
rxn01517_c: ATP:dUMP phosphotransferase | ATP + H+ + dUMP ⇌ ADP + dUDP | cytosol | 2.7.4.4, 2.7.4.9 | 1590_._146_._peg_._1345 | -
rxn01520_c: 5,10-Methylenetetrahydrofolate:dUMP C-methyltransferase | 5-10-Methylenetetrahydrofolate + dUMP → dTMP + Dihydrofolate | cytosol | 2.1.1.45 | 1590_._146_._peg_._1598 | -
rxn01143_c: ATP:thymidine 5'-phosphotransferase | ATP + Thymidine ⇌ ADP + H+ + dTMP | cytosol | 2.7.1.21 | 1590_._146_._peg_._2060 | -
rxn01513_c: ATP:dTMP phosphotransferase | ATP + H+ + dTMP ⇌ ADP + dTDP | cytosol | 2.7.4.12, 2.7.4.13, 2.7.4.9 | 1590_._146_._peg_._536 | -
rxn01512_c: ATP:dTDP phosphotransferase | ATP + dTDP ⇌ ADP + TTP | cytosol | 2.7.4.6 | 1590_._146_._peg_._227 | -
rxn06075_c: 2'-Deoxyuridine 5'-diphosphate:oxidized-thioredoxin 2'-oxidoreductase | UDP + trdrd → H2O + dUDP + trdox | cytosol | 1.17.4.1 | 1590_._146_._peg_._2294 and 1590_._146_._peg_._527 and 1590_._146_._peg_._528 | -
rxn00409_c: ATP:CDP phosphotransferase | ATP + CDP ⇌ ADP + CTP | cytosol | 2.7.4.6 | 1590_._146_._peg_._227 | -
rxn00410_c: UTP:ammonia ligase(ADP-forming) | ATP + NH3 + UTP ⇌ ADP + Phosphate + CTP + 2 H+ | cytosol | 6.3.4.2 | 1590_._146_._peg_._405 or 1590_._146_._peg_._601 | -
rxn01217_c: dCMP aminohydrolase | H2O + H+ + dCMP → NH3 + dUMP | cytosol | 3.5.4.12 | 1590_._146_._peg_._1830 | -
rxn01362_c: Orotidine-5'-phosphate:diphosphate phospho-alpha-D-ribosyl-transferase | PRPP + Orotate → PPi + H+ + Orotidylic acid | cytosol | 2.4.2.10 | 1590_._146_._peg_._2313 or 1590_._146_._peg_._2334 | -
rxn00710_c: orotidine-5'-phosphate carboxy-lyase (UMP-forming) | H+ + Orotidylic acid → CO2 + UMP | cytosol | 4.1.1.23 | 1590_._146_._peg_._2314 | -
rxn00713_c: GTP:uridine 5'-phosphotransferase | GTP + Uridine ⇌ GDP + H+ + UMP | cytosol | 2.7.1.48 | 1590_._146_._peg_._1298 | -
rxn00119_c: ATP:UMP phosphotransferase | ATP + H+ + UMP ⇌ ADP + UDP | cytosol | 2.7.4.14, 2.7.4.22, 2.7.4.4 | 1590_._146_._peg_._842 or 1590_._146_._peg_._1345 | -
rxn00709_c: ATP:uridine 5'-phosphotransferase | ATP + Uridine ⇌ ADP + H+ + UMP | cytosol | 2.7.1.48 | 1590_._146_._peg_._1298 | -
rxn00715_c: ITP:uridine 5'-phosphotransferase | ITP + Uridine ⇌ H+ + IDP + UMP | cytosol | 2.7.1.48 | 1590_._146_._peg_._1298 | -
rxn00707_c: ITP:cytidine 5'-phosphotransferase | ITP + Cytidine ⇌ CMP + H+ + IDP | cytosol | 2.7.1.48 | 1590_._146_._peg_._1609 | -
rxn01465_c: (S)-Dihydroorotate amidohydrolase | H2O + S-Dihydroorotate ⇌ H+ + N-Carbamoyl-L-aspartate | cytosol | 3.5.2.3 | 1590_._146_._peg_._2318 | -
rxn00369_c: GTP:cytidine 5'-phosphotransferase | GTP + Cytidine ⇌ GDP + CMP + H+ | cytosol | 2.7.1.-, 2.7.1.48 | 1590_._146_._peg_._1298 | -
rxn02762_c: 2',3'-Cyclic CMP 3'-nucleotidohydrolase | H2O + 2',3'-Cyclic CMP → H+ + 3'-CMP | cytosol | 3.1.4.16 | 1590_._146_._peg_._2877 | -
rxn00719_c: 5,6-Dihydrouracil:NAD+ oxidoreductase | NAD + Hydrouracil ⇌ NADH + H+ + Uracil | cytosol | 1.3.1.1 | 1590_._146_._peg_._1732 | -
rxn00776_c: uracil hydro-lyase (adding D-ribose 5-phosphate;pseudouridine-5'-phosphate-forming) | Uracil + ribose-5-phosphate → H2O + Pseudouridine 5'-phosphate | cytosol | 3.2.-.-, 4.2.1.70 | 1590_._146_._peg_._1072 and 1590_._146_._peg_._1500 and 1590_._146_._peg_._1614 | -
rxn00711_c: UMP:diphosphate phospho-alpha-D-ribosyltransferase | Uracil + PRPP → PPi + H+ + UMP | cytosol | 2.4.2.9 | (1590_._146_._peg_._1501 or 1590_._146_._peg_._2320) and 1590_._146_._peg_._2055 | -
rxn01366_c: Uridine:phosphate alpha-D-ribosyltransferase | Phosphate + Uridine ⇌ Uracil + Ribose 1-phosphate | cytosol | 2.4.2.2, 2.4.2.3 | 1590_._146_._peg_._119 | -
rxn02522_c: 2',3'-Cyclic UMP 3'-nucleotidohydrolase | H2O + 2',3'-Cyclic UMP → H+ + 3'-UMP | cytosol | 3.1.4.16 | 1590_._146_._peg_._2877 | -
rxn00414_c: hydrogen-carbonate:L-glutamine amido-ligase (ADP-forming, carbamate-phosphorylating) | H2O + 2 ATP + L-Glutamine + H2CO3 → 2 ADP + Phosphate + L-Glutamate + 2 H+ + Carbamoylphosphate | cytosol | 6.3.5.5 | (1590_._146_._peg_._1502 or 1590_._146_._peg_._2317 or 1590_._146_._peg_._431) and (1590_._146_._peg_._1503 or 1590_._146_._peg_._2316 or 1590_._146_._peg_._430) | -
rxn01018_c: Carbamoyl-phosphate:L-aspartate carbamoyltransferase | L-Aspartate + Carbamoylphosphate → Phosphate + H+ + N-Carbamoyl-L-aspartate | cytosol | 2.1.3.2 | 1590_._146_._peg_._2319 | -
rxn00365_c: ATP:cytidine 5'-phosphotransferase | ATP + Cytidine ⇌ ADP + CMP + H+ | cytosol | 2.7.1.-, 2.7.1.213, 2.7.1.48 | 1590_._146_._peg_._1298 | -
rxn01800_c: Deoxycytidine aminohydrolase | H2O + H+ + Deoxycytidine → NH3 + Deoxyuridine | cytosol | 3.5.4.14, 3.5.4.5 | 1590_._146_._peg_._1333 | -
rxn01368_c: Cytidine aminohydrolase | H2O + H+ + Cytidine → NH3 + Uridine | cytosol | 3.5.4.5 | 1590_._146_._peg_._1333 | -
rxn01027_c: 5,6-Dihydrothymine:NAD+ oxidoreductase | NAD + Dihydrothymine ⇌ NADH + H+ + Thymine | cytosol | 1.3.1.1 | 1590_._146_._peg_._1732 | -
rxn00117_c: ATP:UDP phosphotransferase | ATP + UDP ⇌ ADP + UTP | cytosol | 2.7.4.6 | 1590_._146_._peg_._227 | -
rxn00412_c: UTP:L-glutamine amido-ligase (ADP-forming) | H2O + ATP + L-Glutamine + UTP → ADP + Phosphate + L-Glutamate + CTP + 2 H+ | cytosol | 6.3.4.2 | 1590_._146_._peg_._405 or 1590_._146_._peg_._601 | -
rxn00368_c: UTP:cytidine 5'-phosphotransferase | UTP + Cytidine ⇌ UDP + CMP + H+ | cytosol | 2.7.1.48 | 1590_._146_._peg_._1298 | -

Genes: 1590_._146_._peg_._1609, 1590_._146_._peg_._227, 1590_._146_._peg_._2522, 1590_._146_._peg_._2314, 1590_._146_._peg_._1830, 1590_._146_._peg_._2313, 1590_._146_._peg_._2334, 1590_._146_._peg_._2318, 1590_._146_._peg_._1298, 1590_._146_._peg_._2877, 1590_._146_._peg_._2060, 1590_._146_._peg_._1732, 1590_._146_._peg_._1072, 1590_._146_._peg_._1500, 1590_._146_._peg_._1614, 1590_._146_._peg_._1501, 1590_._146_._peg_._2320, 1590_._146_._peg_._2055, 1590_._146_._peg_._405, 1590_._146_._peg_._601, 1590_._146_._peg_._2319, 1590_._146_._peg_._1502, 1590_._146_._peg_._2317, 1590_._146_._peg_._431, 1590_._146_._peg_._1503, 1590_._146_._peg_._2316, 1590_._146_._peg_._430, 1590_._146_._peg_._119, 1590_._146_._peg_._1345, 1590_._146_._peg_._1333, 1590_._146_._peg_._2294, 1590_._146_._peg_._527, 1590_._146_._peg_._528, 1590_._146_._peg_._842, 1590_._146_._peg_._497, 1590_._146_._peg_._2883, 1590_._146_._peg_._536, 1590_._146_._peg_._2231, 1590_._146_._peg_._588, 1590_._146_._peg_._1598